AGORA2 Acinetobacter baumannii AB 908 12: Fatty acid synthesis
Organism: Acinetobacter baumannii AB 908 12
131 reactions and 28 genes.

1. 10-methyl-trans-undec-2-enoyl-ACPNAD+ oxidoreductase (A-specific), EC 1.3.1.9
   10-methyl-trans-undec-2-enoyl-ACP + H+ + NADH → 10-methyl-undecanoyl-ACP + NAD+  (cytosol)
   Genes: B762_RS0108585
   MetaNetX MNXR27722

2. 10-methyl-undecanoyl-ACPmalonyl-[acyl-carrier-protein] C-acyltransferase (decarboxylating), EC 2.3.1.41
   10-methyl-undecanoyl-ACP + H+ + Malonyl-[acyl-carrier protein] → 12-methyl-3-oxo-tridecanoyl-ACP + acyl carrier protein + CO2  (cytosol)
   Genes: B762_RS0111480 and unknown gene
   MetaNetX MNXR47572

3. 12-methyl-3-oxo-tridecanoyl-ACPNADP+ oxidoreductase, EC 1.1.1.100
   12-methyl-3-oxo-tridecanoyl-ACP + H+ + NADPH ⇌ 12-methyl-3-hydroxy-tridecanoyl-ACP + NADP+  (cytosol)
   Genes: B762_RS0103260 or B762_RS0108155 or B762_RS0108085 or B762_RS0117485 or B762_RS0107600
   MetaNetX MNXR27700

4. Fatty-acyl-ACP synthase (n-C14:0ACP), reversed
   acyl carrier protein + CO2 + H2O + Myristoyl-ACP (n-C14:0ACP) + 2 NADP+ → Dodecanoyl-ACP (n-C12:0ACP) + 3 H+ + Malonyl-[acyl-carrier protein] + 2 NADPH  (cytosol)
   MetaNetX MNXR55397

5. 3-oxoacyl-[acyl-carrier-protein] synthase (n-C14:0), EC 2.3.1.41
   Dodecanoyl-ACP (n-C12:0ACP) + H+ + Malonyl-[acyl-carrier protein] → 3-Oxotetradecanoyl-[acyl-carrier protein] + acyl carrier protein + CO2  (cytosol)
   Genes: (unknown gene and B762_RS0111480) or (B762_RS0105460 or B762_RS0112320)
   MetaNetX MNXR81382

6. 3-oxoacyl-[acyl-carrier-protein] reductase (n-C14:0), EC 1.1.1.100
   3-Oxotetradecanoyl-[acyl-carrier protein] + H+ + NADPH ⇌ (R)-3-Hydroxytetradecanoyl-[acyl-carrier protein] + NADP+  (cytosol)
   Genes: B762_RS0107600 or B762_RS0117485 or B762_RS0108155 or B762_RS0108085 or B762_RS0103260
   MetaNetX MNXR68185

7. 3-hydroxyacyl-[acyl-carrier-protein] dehydratase (n-C14:0), EC 4.2.1.59
   (R)-3-Hydroxytetradecanoyl-[acyl-carrier protein] → H2O + trans-Tetradec-2-enoyl-[acyl-carrier protein]  (cytosol)
   MetaNetX MNXR68170

8. enoyl-[acyl-carrier-protein] reductase (NADH) (n-C14:0), EC 1.3.1.9
   H+ + NADH + trans-Tetradec-2-enoyl-[acyl-carrier protein] → Myristoyl-ACP (n-C14:0ACP) + NAD+  (cytosol)
   Genes: B762_RS0108585
   MetaNetX MNXR68773

9. 3-oxoacyl-[acyl-carrier-protein] synthase (n-C16:0), EC 2.3.1.41
   H+ + Malonyl-[acyl-carrier protein] + Myristoyl-ACP (n-C14:0ACP) → 3-Oxohexadecanoyl-[acyl-carrier protein] + acyl carrier protein + CO2  (cytosol)
   Genes: (unknown gene and B762_RS0111480) or (B762_RS0112320 or B762_RS0105460)
   MetaNetX MNXR81383

10. 3-oxoacyl-[acyl-carrier-protein] reductase (n-C16:0), EC 1.1.1.100
   3-Oxohexadecanoyl-[acyl-carrier protein] + H+ + NADPH ⇌ R-3-hydroxypalmitoyl-[acyl-carrier protein] + NADP+  (cytosol)
   Genes: B762_RS0117485 or B762_RS0108085 or B762_RS0108155 or B762_RS0103260 or B762_RS0107600
   MetaNetX MNXR68186

11. 3-oxoacyl-[acyl-carrier-protein] synthase (n-C10:0), EC 2.3.1.41
   H+ + Malonyl-[acyl-carrier protein] + Octanoyl-ACP (n-C8:0ACP) → 3-Oxodecanoyl-[acyl-carrier protein] + acyl carrier protein + CO2  (cytosol)
   Genes: (unknown gene and B762_RS0111480) or (B762_RS0105460 or B762_RS0112320)
   MetaNetX MNXR81380

12. 3-oxoacyl-[acyl-carrier-protein] reductase (n-C10:0), EC 1.1.1.100
   3-Oxodecanoyl-[acyl-carrier protein] + H+ + NADPH ⇌ (R)-3-Hydroxydecanoyl-[acyl-carrier protein] + NADP+  (cytosol)
   Genes: B762_RS0117485 or B762_RS0108085 or B762_RS0108155 or B762_RS0103260 or B762_RS0107600
   MetaNetX MNXR68183

13. 3-hydroxyacyl-[acyl-carrier-protein] dehydratase (n-C10:0), EC 4.2.1.59
   (R)-3-Hydroxydecanoyl-[acyl-carrier protein] → H2O + trans-Dec-2-enoyl-[acyl-carrier protein]  (cytosol)
   MetaNetX MNXR68167

14. enoyl-[acyl-carrier-protein] reductase (NADH) (n-C10:0), EC 1.3.1.9
   H+ + NADH + trans-Dec-2-enoyl-[acyl-carrier protein] → Decanoyl-ACP (n-C10:0ACP) + NAD+  (cytosol)
   Genes: B762_RS0108585
   MetaNetX MNXR68768

15. 3-oxoacyl-[acyl-carrier-protein] synthase (n-C12:0), EC 2.3.1.41
   Decanoyl-ACP (n-C10:0ACP) + H+ + Malonyl-[acyl-carrier protein] → 3-Oxododecanoyl-[acyl-carrier protein] + acyl carrier protein + CO2  (cytosol)
   Genes: (B762_RS0111480 and unknown gene) or (B762_RS0112320 or B762_RS0105460)
   MetaNetX MNXR81381

16. 3-oxoacyl-[acyl-carrier-protein] reductase (n-C12:0), EC 1.1.1.100
   3-Oxododecanoyl-[acyl-carrier protein] + H+ + NADPH ⇌ (R)-3-Hydroxydodecanoyl-[acyl-carrier protein] + NADP+  (cytosol)
   Genes: B762_RS0107600 or B762_RS0117485 or B762_RS0108085 or B762_RS0108155 or B762_RS0103260
   MetaNetX MNXR68184

17. 3-hydroxyacyl-[acyl-carrier-protein] dehydratase (n-C12:0), EC 4.2.1.59
   (R)-3-Hydroxydodecanoyl-[acyl-carrier protein] → H2O + trans-Dodec-2-enoyl-[acyl-carrier protein]  (cytosol)
   MetaNetX MNXR68168

18. enoyl-[acyl-carrier-protein] reductase (NADH) (n-C12:0), EC 1.3.1.9
   H+ + NADH + trans-Dodec-2-enoyl-[acyl-carrier protein] → Dodecanoyl-ACP (n-C12:0ACP) + NAD+  (cytosol)
   Genes: B762_RS0108585
   MetaNetX MNXR68770

19. 10-methyl-dodecanoyl-ACPmalonyl-[acyl-carrier-protein] C-acyltransferase (decarboxylating), EC 2.3.1.41
   10-methyl-dodecanoyl-ACP + H+ + Malonyl-[acyl-carrier protein] → 12-methyl-3-oxo-tetra-decanoyl-ACP + acyl carrier protein + CO2  (cytosol)
   Genes: B762_RS0111480 and unknown gene
   MetaNetX MNXR47558

20. 12-methyl-3-oxo-tetra-decanoyl-ACPNADP+ oxidoreductase, EC 1.1.1.100
   12-methyl-3-oxo-tetra-decanoyl-ACP + H+ + NADPH ⇌ 12-methyl-3-hydroxy-tetra-decanoyl-ACP + NADP+  (cytosol)
   Genes: B762_RS0103260 or B762_RS0108155 or B762_RS0108085 or B762_RS0117485 or B762_RS0107600
   MetaNetX MNXR27650

21. 12-methyl-3-hydroxy-tetra-decanoyl-ACP hydro-lyase, EC 4.2.1.59
   12-methyl-3-hydroxy-tetra-decanoyl-ACP → 12-methyl-trans-tetra-dec-2-enoyl-ACP + H2O  (cytosol)
   MetaNetX MNXR27651

22. 12-methyl-trans-tetra-dec-2-enoyl-ACPNAD+ oxidoreductase (A-specific), EC 1.3.1.9
   12-methyl-trans-tetra-dec-2-enoyl-ACP + H+ + NADH → 12-methyl-tetra-decanoyl-ACP + NAD+  (cytosol)
   Genes: B762_RS0108585
   MetaNetX MNXR27711

23. 12-methyl-tetra-decanoyl-ACPmalonyl-[acyl-carrier-protein] C-acyltransferase (decarboxylating), EC 2.3.1.41
   12-methyl-tetra-decanoyl-ACP + H+ + Malonyl-[acyl-carrier protein] → 14-methyl-3-oxo-hexa-decanoyl-ACP + acyl carrier protein + CO2  (cytosol)
   Genes: B762_RS0111480 and unknown gene
   MetaNetX MNXR47559

24. 14-methyl-3-oxo-hexa-decanoyl-ACPNADP+ oxidoreductase, EC 1.1.1.100
   14-methyl-3-oxo-hexa-decanoyl-ACP + H+ + NADPH ⇌ 14-methyl-3-hydroxy-hexa-decanoyl-ACP + NADP+  (cytosol)
   Genes: B762_RS0107600 or B762_RS0117485 or B762_RS0108155 or B762_RS0103260 or B762_RS0108085
   MetaNetX MNXR27654

25. 14-methyl-3-hydroxy-hexa-decanoyl-ACP hydro-lyase, EC 4.2.1.59
   14-methyl-3-hydroxy-hexa-decanoyl-ACP → 14-methyl-trans-hexa-dec-2-enoyl-ACP + H2O  (cytosol)
   MetaNetX MNXR27655

26. 14-methyl-trans-hexa-dec-2-enoyl-ACPNAD+ oxidoreductase (A-specific), EC 1.3.1.9
   14-methyl-trans-hexa-dec-2-enoyl-ACP + H+ + NADH → 14-methyl-hexa-decanoyl-ACP + NAD+  (cytosol)
   Genes: B762_RS0108585
   MetaNetX MNXR27712

27. 11-methyl-dodecanoyl-ACPmalonyl-[acyl-carrier-protein] C-acyltransferase (decarboxylating), EC 2.3.1.41
   11-methyl-dodecanoyl-ACP + H+ + Malonyl-[acyl-carrier protein] → 13-methyl-3-oxo-tetra-decanoyl-ACP + acyl carrier protein + CO2  (cytosol)
   Genes: B762_RS0111480 and unknown gene
   MetaNetX MNXR47565

28. 13-methyl-3-oxo-tetra-decanoyl-ACPNADP+ oxidoreductase, EC 1.1.1.100
   13-methyl-3-oxo-tetra-decanoyl-ACP + H+ + NADPH ⇌ 13-methyl-3-hydroxy-tetra-decanoyl-ACP + NADP+  (cytosol)
   Genes: B762_RS0108155 or B762_RS0103260 or B762_RS0108085 or B762_RS0117485 or B762_RS0107600
   MetaNetX MNXR27675

29. 13-methyl-3-hydroxy-tetra-decanoyl-ACP hydro-lyase, EC 4.2.1.59
   13-methyl-3-hydroxy-tetra-decanoyl-ACP → 13-methyl-trans-tetra-dec-2-enoyl-ACP + H2O  (cytosol)
   MetaNetX MNXR27676

30. 13-methyl-trans-tetra-dec-2-enoyl-ACPNAD+ oxidoreductase (A-specific), EC 1.3.1.9
   13-methyl-trans-tetra-dec-2-enoyl-ACP + H+ + NADH → 13-methyl-tetra-decanoyl-ACP + NAD+  (cytosol)
   Genes: B762_RS0108585
   MetaNetX MNXR27717

31. 13-methyl-tetra-decanoyl-ACPmalonyl-[acyl-carrier-protein] C-acyltransferase (decarboxylating), EC 2.3.1.41
   13-methyl-tetra-decanoyl-ACP + H+ + Malonyl-[acyl-carrier protein] → 15-methyl-3-oxo-hexa-decanoyl-ACP + acyl carrier protein + CO2  (cytosol)
   Genes: B762_RS0111480 and unknown gene
   MetaNetX MNXR47566

32. 15-methyl-3-oxo-hexa-decanoyl-ACPNADP+ oxidoreductase, EC 1.1.1.100
   15-methyl-3-oxo-hexa-decanoyl-ACP + H+ + NADPH ⇌ 15-methyl-3-hydroxy-hexa-decanoyl-ACP + NADP+  (cytosol)
   Genes: B762_RS0107600 or B762_RS0117485 or B762_RS0108085 or B762_RS0108155 or B762_RS0103260
   MetaNetX MNXR27679

33. 15-methyl-3-hydroxy-hexa-decanoyl-ACP hydro-lyase, EC 4.2.1.59
   15-methyl-3-hydroxy-hexa-decanoyl-ACP → 15-methyl-trans-hexa-dec-2-enoyl-ACP + H2O  (cytosol)
   MetaNetX MNXR27680

34. 15-methyl-trans-hexa-dec-2-enoyl-ACPNAD+ oxidoreductase (A-specific), EC 1.3.1.9
   15-methyl-trans-hexa-dec-2-enoyl-ACP + H+ + NADH → 15-methyl-hexa-decanoyl-ACP + NAD+  (cytosol)
   Genes: B762_RS0108585
   MetaNetX MNXR27718

35. 12-methyl-tridecanoyl-ACPmalonyl-[acyl-carrier-protein] C-acyltransferase (decarboxylating), EC 2.3.1.41
   12-methyl-tridecanoyl-ACP + H+ + Malonyl-[acyl-carrier protein] → 14-methyl-3-oxo-pentadecanoyl-ACP + acyl carrier protein + CO2  (cytosol)
   Genes: B762_RS0111480 and unknown gene
   MetaNetX MNXR47573

36. 14-methyl-3-oxo-pentadecanoyl-ACPNADP+ oxidoreductase, EC 1.1.1.100
   14-methyl-3-oxo-pentadecanoyl-ACP + H+ + NADPH ⇌ 14-methyl-3-hydroxy-pentadecanoyl-ACP + NADP+  (cytosol)
   Genes: B762_RS0117485 or B762_RS0108155 or B762_RS0103260 or B762_RS0108085 or B762_RS0107600
   MetaNetX MNXR27704

37. 3-oxoacyl-[acyl-carrier-protein] synthase (n-C18:0), EC 2.3.1.41
   H+ + Malonyl-[acyl-carrier protein] + Palmitoyl-ACP (n-C16:0ACP) → 3-Oxooctadecanoyl-[acyl-carrier protein] + acyl carrier protein + CO2  (cytosol)
   Genes: B762_RS0111480 and unknown gene
   MetaNetX MNXR79893

38. 3-oxoacyl-[acyl-carrier-protein] reductase (n-C18:0), EC 1.1.1.100
   3-Oxooctadecanoyl-[acyl-carrier protein] + H+ + NADPH ⇌ (R)-3-Hydroxyoctadecanoyl-[acyl-carrier protein] + NADP+  (cytosol)
   Genes: B762_RS0107600 or B762_RS0117485 or B762_RS0108155 or B762_RS0103260 or B762_RS0108085
   MetaNetX MNXR27735

39. 3-hydroxyacyl-[acyl-carrier-protein] dehydratase (n-C18:0), EC 4.2.1.59
   (R)-3-Hydroxyoctadecanoyl-[acyl-carrier protein] → H2O + trans-octadec-2-enoyl-[acyl-carrier protein]  (cytosol)
   MetaNetX MNXR27736

40. enoyl-[acyl-carrier-protein] reductase (NADH) (n-C18:0), EC 1.3.1.9
   H+ + NADH + trans-octadec-2-enoyl-[acyl-carrier protein] → NAD+ + Octadecanoyl-ACP (n-C18:0ACP)  (cytosol)
   Genes: B762_RS0108585
   MetaNetX MNXR27738

41. 2-methylpropionyl-ACPmalonyl-[acyl-carrier-protein] C-acyltransferase (decarboxylating), EC 2.3.1.41
   2-methylpropionyl-ACP,isobutyryl-ACP + H+ + Malonyl-[acyl-carrier protein] → 4-methyl-3-oxo-pentanoyl-ACP + acyl carrier protein + CO2  (cytosol)
   Genes: unknown gene and B762_RS0111480
   MetaNetX MNXR47568

42. 4-methyl-3-oxo-pentanoyl-ACPNADP+ oxidoreductase, EC 1.1.1.100
   4-methyl-3-oxo-pentanoyl-ACP + H+ + NADPH ⇌ 4-methyl-3-hydroxy-pentanoyl-ACP + NADP+  (cytosol)
   Genes: B762_RS0107600 or B762_RS0108155 or B762_RS0103260 or B762_RS0108085 or B762_RS0117485
   MetaNetX MNXR27684

43. 3-methylbutanoyl-ACPmalonyl-[acyl-carrier-protein] C-acyltransferase (decarboxylating), EC 2.3.1.41
   3-methylbutanoyl-ACP,isovaleryl-ACP + H+ + Malonyl-[acyl-carrier protein] → 5-methyl-3-oxo-hexanoyl-ACP + acyl carrier protein + CO2  (cytosol)
   Genes: unknown gene and B762_RS0111480
   MetaNetX MNXR47561

44. 5-methyl-3-oxo-hexanoyl-ACPNADP+ oxidoreductase, EC 1.1.1.100
   5-methyl-3-oxo-hexanoyl-ACP + H+ + NADPH ⇌ 5-methyl-3-hydroxy-hexanoyl-ACP + NADP+  (cytosol)
   Genes: B762_RS0117485 or B762_RS0108155 or B762_RS0103260 or B762_RS0108085 or B762_RS0107600
   MetaNetX MNXR27659

45. 5-methyl-3-hydroxy-hexanoyl-ACP hydro-lyase, EC 4.2.1.59
   5-methyl-3-hydroxy-hexanoyl-ACP → 5-methyl-trans-hex-2-enoyl-ACP + H2O  (cytosol)
   MetaNetX MNXR27660

46. 5-methyl-trans-hex-2-enoyl-ACPNAD+ oxidoreductase (A-specific), EC 1.3.1.9
   5-methyl-trans-hex-2-enoyl-ACP + H+ + NADH → 5-methyl-hexanoyl-ACP + NAD+  (cytosol)
   Genes: B762_RS0108585
   MetaNetX MNXR27713

47. 5-methyl-hexanoyl-ACPmalonyl-[acyl-carrier-protein] C-acyltransferase (decarboxylating), EC 2.3.1.41
   5-methyl-hexanoyl-ACP + H+ + Malonyl-[acyl-carrier protein] → 7-methyl-3-oxo-octanoyl-ACP + acyl carrier protein + CO2  (cytosol)
   Genes: B762_RS0111480 and unknown gene
   MetaNetX MNXR47562

48. 7-methyl-3-oxo-octanoyl-ACPNADP+ oxidoreductase, EC 1.1.1.100
   7-methyl-3-oxo-octanoyl-ACP + H+ + NADPH ⇌ 7-methyl-3-hydroxy-octanoyl-ACP + NADP+  (cytosol)
   Genes: B762_RS0107600 or B762_RS0108085 or B762_RS0108155 or B762_RS0103260 or B762_RS0117485
   MetaNetX MNXR27663

49. 7-methyl-3-hydroxy-octanoyl-ACP hydro-lyase, EC 4.2.1.59
   7-methyl-3-hydroxy-octanoyl-ACP → 7-methyl-trans-oct-2-enoyl-ACP + H2O  (cytosol)
   MetaNetX MNXR27664

50. 7-methyl-trans-oct-2-enoyl-ACPNAD+ oxidoreductase (A-specific), EC 1.3.1.9
   7-methyl-trans-oct-2-enoyl-ACP + H+ + NADH → 7-methyl-octanoyl-ACP + NAD+  (cytosol)
   Genes: B762_RS0108585
   MetaNetX MNXR27714

51. 7-methyl-octanoyl-ACPmalonyl-[acyl-carrier-protein] C-acyltransferase (decarboxylating), EC 2.3.1.41
   7-methyl-octanoyl-ACP + H+ + Malonyl-[acyl-carrier protein] → 9-methyl-3-oxo-decanoyl-ACP + acyl carrier protein + CO2  (cytosol)
   Genes: unknown gene and B762_RS0111480
   MetaNetX MNXR47563

52. 9-methyl-3-oxo-decanoyl-ACPNADP+ oxidoreductase, EC 1.1.1.100
   9-methyl-3-oxo-decanoyl-ACP + H+ + NADPH ⇌ 9-methyl-3-hydroxy-decanoyl-ACP + NADP+  (cytosol)
   Genes: B762_RS0108085 or B762_RS0108155 or B762_RS0103260 or B762_RS0117485 or B762_RS0107600
   MetaNetX MNXR27667

53. 9-methyl-3-hydroxy-decanoyl-ACP hydro-lyase, EC 4.2.1.59
   9-methyl-3-hydroxy-decanoyl-ACP → 9-methyl-trans-dec-2-enoyl-ACP + H2O  (cytosol)
   MetaNetX MNXR27668

54. 9-methyl-trans-dec-2-enoyl-ACPNAD+ oxidoreductase (A-specific), EC 1.3.1.9
   9-methyl-trans-dec-2-enoyl-ACP + H+ + NADH → 9-methyl-decanoyl-ACP + NAD+  (cytosol)
   Genes: B762_RS0108585
   MetaNetX MNXR27715

55. 9-methyl-decanoyl-ACPmalonyl-[acyl-carrier-protein] C-acyltransferase (decarboxylating), EC 2.3.1.41
   9-methyl-decanoyl-ACP + H+ + Malonyl-[acyl-carrier protein] → 11-methyl-3-oxo-dodecanoyl-ACP + acyl carrier protein + CO2  (cytosol)
   Genes: B762_RS0111480 and unknown gene
   MetaNetX MNXR47564

56. 11-methyl-3-oxo-dodecanoyl-ACPNADP+ oxidoreductase, EC 1.1.1.100
   11-methyl-3-oxo-dodecanoyl-ACP + H+ + NADPH ⇌ 11-methyl-3-hydroxy-dodecanoyl-ACP + NADP+  (cytosol)
   Genes: B762_RS0117485 or B762_RS0108155 or B762_RS0108085 or B762_RS0103260 or B762_RS0107600
   MetaNetX MNXR27671

57. 11-methyl-3-hydroxy-dodecanoyl-ACP hydro-lyase, EC 4.2.1.59
   11-methyl-3-hydroxy-dodecanoyl-ACP → 11-methyl-trans-dodec-2-enoyl-ACP + H2O  (cytosol)
   MetaNetX MNXR27672

58. 11-methyl-trans-dodec-2-enoyl-ACPNAD+ oxidoreductase (A-specific), EC 1.3.1.9
   11-methyl-trans-dodec-2-enoyl-ACP + H+ + NADH → 11-methyl-dodecanoyl-ACP + NAD+  (cytosol)
   Genes: B762_RS0108585
   MetaNetX MNXR27716

59. 4-methyl-3-oxo-hexanoyl-ACPmalonyl-[acyl-carrier-protein] C-acyltransferase (decarboxylating), EC 2.3.1.41
   2-methylbutanoyl-ACP,2-methylbutyryl-ACP + H+ + Malonyl-[acyl-carrier protein] → 4-methyl-3-oxo-hexanoyl-ACP + acyl carrier protein + CO2  (cytosol)
   Genes: unknown gene and B762_RS0111480
   MetaNetX MNXR47554

60. 4-methyl-3-oxo-hexanoyl-ACPNADP+ oxidoreductase, EC 1.1.1.100
   4-methyl-3-oxo-hexanoyl-ACP + H+ + NADPH ⇌ 4-methyl-3-hydroxy-hexanoyl-ACP + NADP+  (cytosol)
   Genes: B762_RS0117485 or B762_RS0108085 or B762_RS0108155 or B762_RS0103260 or B762_RS0107600
   MetaNetX MNXR27634

61. 4-methyl-3-hydroxy-hexanoyl-ACP hydro-lyase, EC 4.2.1.59
   4-methyl-3-hydroxy-hexanoyl-ACP → 4-methyl-trans-hex-2-enoyl-ACP + H2O  (cytosol)
   MetaNetX MNXR27635

62. 4-methyl-trans-hex-2-enoyl-ACPNAD+ oxidoreductase (A-specific), EC 1.3.1.9
   4-methyl-trans-hex-2-enoyl-ACP + H+ + NADH → 4-methyl-hexanoyl-ACP + NAD+  (cytosol)
   Genes: B762_RS0108585
   MetaNetX MNXR27707

63. 4-methyl-hexanoyl-ACPmalonyl-[acyl-carrier-protein] C-acyltransferase (decarboxylating), EC 2.3.1.41
   4-methyl-hexanoyl-ACP + H+ + Malonyl-[acyl-carrier protein] → 6-methyl-3-oxo-octanoyl-ACP + acyl carrier protein + CO2  (cytosol)
   Genes: B762_RS0111480 and unknown gene
   MetaNetX MNXR47555

64. 6-methyl-3-oxo-octanoyl-ACPNADP+ oxidoreductase, EC 1.1.1.100
   6-methyl-3-oxo-octanoyl-ACP + H+ + NADPH ⇌ 6-methyl-3-hydroxy-octanoyl-ACP + NADP+  (cytosol)
   Genes: B762_RS0108155 or B762_RS0103260 or B762_RS0108085 or B762_RS0117485 or B762_RS0107600
   MetaNetX MNXR27638

65. 6-methyl-3-hydroxy-octanoyl-ACP hydro-lyase, EC 4.2.1.59
   6-methyl-3-hydroxy-octanoyl-ACP → 6-methyl-trans-oct-2-enoyl-ACP + H2O  (cytosol)
   MetaNetX MNXR27639

66. 6-methyl-trans-oct-2-enoyl-ACPNAD+ oxidoreductase (A-specific), EC 1.3.1.9
   6-methyl-trans-oct-2-enoyl-ACP + H+ + NADH → 6-methyl-octanoyl-ACP + NAD+  (cytosol)
   Genes: B762_RS0108585
   MetaNetX MNXR27708

67. 6-methyl-octanoyl-ACPmalonyl-[acyl-carrier-protein] C-acyltransferase (decarboxylating), EC 2.3.1.41
   6-methyl-octanoyl-ACP + H+ + Malonyl-[acyl-carrier protein] → 8-methyl-3-oxo-decanoyl-ACP + acyl carrier protein + CO2  (cytosol)
   Genes: B762_RS0111480 and unknown gene
   MetaNetX MNXR47556

68. 8-methyl-3-oxo-decanoyl-ACPNADP+ oxidoreductase, EC 1.1.1.100
   8-methyl-3-oxo-decanoyl-ACP + H+ + NADPH ⇌ 8-methyl-3-hydroxy-decanoyl-ACP + NADP+  (cytosol)
   Genes: B762_RS0117485 or B762_RS0103260 or B762_RS0108155 or B762_RS0108085 or B762_RS0107600
   MetaNetX MNXR27642

69. 8-methyl-3-hydroxy-decanoyl-ACP hydro-lyase, EC 4.2.1.59
   8-methyl-3-hydroxy-decanoyl-ACP → 8-methyl-trans-dec-2-enoyl-ACP + H2O  (cytosol)
   MetaNetX MNXR27643

70. 8-methyl-trans-dec-2-enoyl-ACPNAD+ oxidoreductase (A-specific), EC 1.3.1.9
   8-methyl-trans-dec-2-enoyl-ACP + H+ + NADH → 8-methyl-decanoyl-ACP + NAD+  (cytosol)
   Genes: B762_RS0108585
   MetaNetX MNXR27709

71. 8-methyl-decanoyl-ACPmalonyl-[acyl-carrier-protein] C-acyltransferase (decarboxylating), EC 2.3.1.41
   8-methyl-decanoyl-ACP + H+ + Malonyl-[acyl-carrier protein] → 10-methyl-3-oxo-dodecanoyl-ACP + acyl carrier protein + CO2  (cytosol)
   Genes: unknown gene and B762_RS0111480
   MetaNetX MNXR47557

72. 10-methyl-3-oxo-dodecanoyl-ACPNADP+ oxidoreductase, EC 1.1.1.100
   10-methyl-3-oxo-dodecanoyl-ACP + H+ + NADPH ⇌ 10-methyl-3-hydroxy-dodecanoyl-ACP + NADP+  (cytosol)
   Genes: B762_RS0107600 or B762_RS0117485 or B762_RS0108085 or B762_RS0108155 or B762_RS0103260
   MetaNetX MNXR27646

73. 10-methyl-3-hydroxy-dodecanoyl-ACP hydro-lyase, EC 4.2.1.59
   10-methyl-3-hydroxy-dodecanoyl-ACP → 10-methyl-trans-dodec-2-enoyl-ACP + H2O  (cytosol)
   MetaNetX MNXR27647

74. 10-methyl-trans-dodec-2-enoyl-ACPNAD+ oxidoreductase (A-specific), EC 1.3.1.9
   10-methyl-trans-dodec-2-enoyl-ACP + H+ + NADH → 10-methyl-dodecanoyl-ACP + NAD+  (cytosol)
   Genes: B762_RS0108585
   MetaNetX MNXR27710

75. 4-methyl-pentanoyl-ACPmalonyl-[acyl-carrier-protein] C-acyltransferase (decarboxylating), EC 2.3.1.41
   4-methyl-pentanoyl-ACP + H+ + Malonyl-[acyl-carrier protein] → 6-methyl-3-oxo-heptanoyl-ACP + acyl carrier protein + CO2  (cytosol)
   Genes: B762_RS0111480 and unknown gene
   MetaNetX MNXR47569

76. 6-methyl-3-oxo-heptanoyl-ACPNADP+ oxidoreductase, EC 1.1.1.100
   6-methyl-3-oxo-heptanoyl-ACP + H+ + NADPH ⇌ 6-methyl-3-hydroxy-heptanoyl-ACP + NADP+  (cytosol)
   Genes: B762_RS0117485 or B762_RS0108155 or B762_RS0103260 or B762_RS0108085 or B762_RS0107600
   MetaNetX MNXR27688

77. 3-oxoacyl-[acyl-carrier-protein] synthase (n-C6:0), EC 2.3.1.41
   Butyryl-ACP (n-C4:0ACP) + H+ + Malonyl-[acyl-carrier protein] → 3-Oxohexanoyl-[acyl-carrier protein] + acyl carrier protein + CO2  (cytosol)
   Genes: (unknown gene and B762_RS0111480) or (B762_RS0105460 or B762_RS0112320)
   MetaNetX MNXR81385

78. 3-oxoacyl-[acyl-carrier-protein] reductase (n-C6:0), EC 1.1.1.100
   3-Oxohexanoyl-[acyl-carrier protein] + H+ + NADPH ⇌ (R)-3-Hydroxyhexanoyl-[acyl-carrier protein] + NADP+  (cytosol)
   Genes: B762_RS0107600 or B762_RS0108155 or B762_RS0108085 or B762_RS0103260 or B762_RS0117485
   MetaNetX MNXR68190

79. 3-hydroxyacyl-[acyl-carrier-protein] dehydratase (n-C6:0), EC 4.2.1.59
   (R)-3-Hydroxyhexanoyl-[acyl-carrier protein] → H2O + trans-Hex-2-enoyl-[acyl-carrier protein]  (cytosol)
   MetaNetX MNXR68177

80. enoyl-[acyl-carrier-protein] reductase (NADH) (n-C6:0), EC 1.3.1.9
   H+ + NADH + trans-Hex-2-enoyl-[acyl-carrier protein] → Hexanoyl-ACP (n-C6:0ACP) + NAD+  (cytosol)
   Genes: B762_RS0108585
   MetaNetX MNXR68780

81. 3-oxoacyl-[acyl-carrier-protein] synthase (n-C8:0), EC 2.3.1.41
   H+ + Hexanoyl-ACP (n-C6:0ACP) + Malonyl-[acyl-carrier protein] → 3-Oxooctanoyl-[acyl-carrier protein] + acyl carrier protein + CO2  (cytosol)
   Genes: (B762_RS0111480 and unknown gene) or (B762_RS0105460 or B762_RS0112320)
   MetaNetX MNXR81386

82. 3-oxoacyl-[acyl-carrier-protein] reductase (n-C8:0), EC 1.1.1.100
   3-Oxooctanoyl-[acyl-carrier protein] + H+ + NADPH ⇌ (R)-3-Hydroxyoctanoyl-[acyl-carrier protein] + NADP+  (cytosol)
   Genes: B762_RS0107600 or B762_RS0117485 or B762_RS0108155 or B762_RS0103260 or B762_RS0108085
   MetaNetX MNXR68191

83. 3-hydroxyacyl-[acyl-carrier-protein] dehydratase (n-C8:0), EC 4.2.1.59
   (R)-3-Hydroxyoctanoyl-[acyl-carrier protein] → H2O + trans-Oct-2-enoyl-[acyl-carrier protein]  (cytosol)
   MetaNetX MNXR68178

84. enoyl-[acyl-carrier-protein] reductase (NADH) (n-C8:0), EC 1.3.1.9
   H+ + NADH + trans-Oct-2-enoyl-[acyl-carrier protein] → NAD+ + Octanoyl-ACP (n-C8:0ACP)  (cytosol)
   Genes: B762_RS0108585
   MetaNetX MNXR68782

85. 6-methyl-heptanoyl-ACPmalonyl-[acyl-carrier-protein] C-acyltransferase (decarboxylating), EC 2.3.1.41
   6-methyl-heptanoyl-ACP + H+ + Malonyl-[acyl-carrier protein] → 8-methyl-3-oxo-nonanoyl-ACP + acyl carrier protein + CO2  (cytosol)
   Genes: unknown gene and B762_RS0111480
   MetaNetX MNXR47570

86. 8-methyl-3-oxo-nonanoyl-ACPNADP+ oxidoreductase, EC 1.1.1.100
   8-methyl-3-oxo-nonanoyl-ACP + H+ + NADPH ⇌ 8-methyl-3-hydroxy-nonanoyl-ACP + NADP+  (cytosol)
   Genes: B762_RS0107600 or B762_RS0108155 or B762_RS0108085 or B762_RS0103260 or B762_RS0117485
   MetaNetX MNXR27692

87. 8-methyl-nonanoyl-ACPmalonyl-[acyl-carrier-protein] C-acyltransferase (decarboxylating), EC 2.3.1.41
   8-methyl-nonanoyl-ACP + H+ + Malonyl-[acyl-carrier protein] → 10-methyl-3-oxo-undecanoyl-ACP + acyl carrier protein + CO2  (cytosol)
   Genes: unknown gene and B762_RS0111480
   MetaNetX MNXR47571

88. 10-methyl-3-oxo-undecanoyl-ACPNADP+ oxidoreductase, EC 1.1.1.100
   10-methyl-3-oxo-undecanoyl-ACP + H+ + NADPH ⇌ 10-methyl-3-hydroxy-undecanoyl-ACP + NADP+  (cytosol)
   Genes: B762_RS0117485 or B762_RS0108155 or B762_RS0108085 or B762_RS0103260 or B762_RS0107600
   MetaNetX MNXR27696

89. beta-ketoacyl-ACP synthase, EC 2.3.1.41
   Acetyl-ACP + H+ + Malonyl-[acyl-carrier protein] → acyl carrier protein + Acetoacetyl-ACP + CO2  (cytosol)
   Genes: (unknown gene and B762_RS0111480) or (B762_RS0105460 or B762_RS0112320)
   MetaNetX MNXR83172

90. 3-oxoacyl-[acyl-carrier-protein] reductase (n-C4:0), EC 1.1.1.100
   Acetoacetyl-ACP + H+ + NADPH ⇌ (3R)-3-Hydroxyacyl-[acyl-carrier protein] + NADP+  (cytosol)
   Genes: B762_RS0103260 or B762_RS0108155 or B762_RS0108085 or B762_RS0117485 or B762_RS0107600
   MetaNetX MNXR74285

91. 3-hydroxyacyl-[acyl-carrier-protein] dehydratase (n-C4:0), EC 4.2.1.59
   (3R)-3-Hydroxyacyl-[acyl-carrier protein] → But-2-enoyl-[acyl-carrier protein] + H2O  (cytosol)
   MetaNetX MNXR71008

92. enoyl-[acyl-carrier-protein] reductase (NADH) (n-C4:0), EC 1.3.1.9
   But-2-enoyl-[acyl-carrier protein] + H+ + NADH → Butyryl-ACP (n-C4:0ACP) + NAD+  (cytosol)
   Genes: B762_RS0108585

93. 12-methyl-trans-tridec-2-enoyl-ACPNAD+ oxidoreductase (A-specific), EC 1.3.1.9
   12-methyl-trans-tridec-2-enoyl-ACP + H+ + NADH → 12-methyl-tridecanoyl-ACP + NAD+  (cytosol)
   Genes: B762_RS0108585
   MetaNetX MNXR27723

94. 14-methyl-trans-pentadec-2-enoyl-ACPNAD+ oxidoreductase (A-specific), EC 1.3.1.9
   14-methyl-trans-pentadec-2-enoyl-ACP + H+ + NADH → 14-methyl-pentadecanoyl-ACP + NAD+  (cytosol)
   Genes: B762_RS0108585
   MetaNetX MNXR27724

95. enoyl-[acyl-carrier-protein] reductase (NADH) (n-C16:0), EC 1.3.1.9
   H+ + NADH + trans-Hexadec-2-enoyl-[acyl-carrier protein] → NAD+ + Palmitoyl-ACP (n-C16:0ACP)  (cytosol)
   Genes: B762_RS0108585
   MetaNetX MNXR74372

96. 4-methyl-trans-pent-2-enoyl-ACPNAD+ oxidoreductase (A-specific), EC 1.3.1.9
   4-methyl-trans-pent-2-enoyl-ACP + H+ + NADH → 4-methyl-pentanoyl-ACP + NAD+  (cytosol)
   Genes: B762_RS0108585
   MetaNetX MNXR27719

97. 6-methyl-trans-hept-2-enoyl-ACPNAD+ oxidoreductase (A-specific), EC 1.3.1.9
   6-methyl-trans-hept-2-enoyl-ACP + H+ + NADH → 6-methyl-heptanoyl-ACP + NAD+  (cytosol)
   Genes: B762_RS0108585
   MetaNetX MNXR27720

98. 8-methyl-trans-non-2-enoyl-ACPNAD+ oxidoreductase (A-specific), EC 1.3.1.9
   8-methyl-trans-non-2-enoyl-ACP + H+ + NADH → 8-methyl-nonanoyl-ACP + NAD+  (cytosol)
   Genes: B762_RS0108585
   MetaNetX MNXR27721

99. 3-hydroxyacyl-CoA dehydratase (3-hydroxyisobutyryl-CoA), EC 4.2.1.17
   2-Methylprop-2-enoyl-CoA + H2O → (S)-3-Hydroxyisobutyryl-CoA  (cytosol)
   Genes: B762_RS0112425 or B762_RS0109070 or B762_RS0108760 or B762_RS0104360 or B762_RS0115265 or B762_RS0108020
   MetaNetX MNXR32870

100. 2-Methylprop-2-enoyl-CoA (2-Methylbut-2-enoyl-CoA), EC 4.2.1.17
   2-methylcrotonoyl-CoA(4-) + H2O ⇌ (2S,3S)-3-hydroxy-2-methylbutanoyl-CoA(4-)  (cytosol)
   Genes: (B762_RS0112425 or B762_RS0109070 or B762_RS0108760 or B762_RS0104360 or B762_RS0108020 or B762_RS0115265) or B762_RS0102730
   MetaNetX MNXR1873

101. 3-hydroxyacyl-CoA dehydrogenase (2-Methylacetoacetyl-CoA), EC 1.1.1.35
   (2S,3S)-3-hydroxy-2-methylbutanoyl-CoA(4-) + NAD+ ⇌ 2-methylacetoacetyl-CoA(4-) + H+ + NADH  (cytosol)
   Genes: B762_RS0102730 and (B762_RS0111210 or B762_RS0109070 or B762_RS0102730 or B762_RS0111815 or B762_RS0104385)
   MetaNetX MNXR2909

102. Fatty-Acid- Coenzyme A Ligase (Tetradecanoate), EC 6.2.1.3
   ATP + CoA + tetradecanoate (n-C14:0) → AMP + Diphosphate + Tetradecanoyl-CoA (n-C14:0CoA)  (cytosol)
   Genes: B762_RS0105140 or B762_RS0104485 or B762_RS0118215

103. C160 Fatty Acid Activation, EC 6.2.1.3
   ATP + CoA + Hexadecanoate (n-C16:0) → AMP + Palmitoyl-CoA (n-C16:0CoA) + Diphosphate  (cytosol)
   Genes: B762_RS0118215 or B762_RS0104485 or B762_RS0105140

104. Fatty-Acid- Coenzyme A Ligase (Hexadecenoate)
   ATP + CoA + Hexadecenoate (n-C16:1) ⇌ AMP + Hexadecenoyl-CoA (n-C16:1CoA) + Diphosphate  (cytosol)
   Genes: B762_RS0105140 or B762_RS0118215 or B762_RS0104485
   MetaNetX MNXR99156

105. C180 Fatty Acid Activation, EC 6.2.1.3
   ATP + CoA + octadecanoate (n-C18:0) → AMP + Diphosphate + Stearoyl-CoA (n-C18:0CoA)  (cytosol)
   Genes: B762_RS0118215 or B762_RS0104485 or B762_RS0105140

106. C181 Fatty Acid Activation, EC 6.2.1.3
   ATP + CoA + octadecenoate (n-C18:1) → AMP + Octadecenoyl-CoA (n-C18:1CoA) + Diphosphate  (cytosol)
   Genes: B762_RS0104485 or B762_RS0118215 or B762_RS0105140

107. fatty-acid--CoA ligase (ANTEISO15), EC 6.2.1.3
   ATP + CoA + Fatty acid (Anteiso-C15:0) ⇌ fa4coa,Anteiso-C15:0 CoA Anteisopentadecanoyl-CoA + AMP + Diphosphate  (cytosol)
   Genes: B762_RS0118215 or B762_RS0104485 or B762_RS0105140
   MetaNetX MNXR27602

108. fatty-acid--CoA ligase (ANTEISO17), EC 6.2.1.3
   ATP + CoA + Fatty acid (Anteiso-C17:0) ⇌ fa12coa,Anteiso-C17:0 CoA Anteisoheptadecanoyl-CoA + AMP + Diphosphate  (cytosol)
   Genes: B762_RS0105140 or B762_RS0118215 or B762_RS0104485
   MetaNetX MNXR27605

109. fatty-acid--CoA ligase (ISO14), EC 6.2.1.3
   ATP + CoA + Fatty acid (Iso-C14:0) ⇌ AMP + fa1coa,Iso-C14:0 CoA Isotetradecanoyl-CoA + Diphosphate  (cytosol)
   Genes: B762_RS0105140 or B762_RS0118215 or B762_RS0104485
   MetaNetX MNXR27601

110. fatty-acid--CoA ligase (ISO15), EC 6.2.1.3
   ATP + CoA + Fatty acid (Iso-C15:0) ⇌ AMP + fa3coa,Iso-C15:0 CoA Isopentadecanoyl-CoA + Diphosphate  (cytosol)
   Genes: B762_RS0118215 or B762_RS0104485 or B762_RS0105140
   MetaNetX MNXR27603

111. fatty-acid--CoA ligase (ISO16), EC 6.2.1.3
   ATP + CoA + Fatty acid (iso-C16:0) ⇌ AMP + fa6coa,Iso-C16:0 CoA Isohexadecanoyl-CoA + Diphosphate  (cytosol)
   Genes: B762_RS0104485 or B762_RS0118215 or B762_RS0105140
   MetaNetX MNXR27604

112. fatty-acid--CoA ligase (ISO17), EC 6.2.1.3
   ATP + CoA + Fatty acid (Iso-C17:0) ⇌ AMP + fa11coa, Iso-C17:0 CoA Isoheptadecanoyl-CoA + Diphosphate  (cytosol)
   Genes: B762_RS0105140 or B762_RS0104485 or B762_RS0118215
   MetaNetX MNXR27606

113. 3-hydroxyacyl-CoA dehydrogenase (acetoacetyl-CoA), EC 1.1.1.35
   Acetoacetyl-CoA + H+ + NADH ⇌ (S)-3-hydroxybutanoyl-CoA(4-) + NAD+  (cytosol)
   Genes: (B762_RS0111210 or B762_RS0109070 or B762_RS0102730 or B762_RS0111815 or B762_RS0104385) and B762_RS0102730
   MetaNetX MNXR2899

114. 3-hydroxyacyl-CoA dehydratase (3-hydroxybutanoyl-CoA), EC 4.2.1.17
   (S)-3-hydroxybutanoyl-CoA(4-) ⇌ crotonoyl-CoA(4-) + H2O  (cytosol)
   Genes: B762_RS0109070 or B762_RS0112425 or B762_RS0115265 or B762_RS0108020 or B762_RS0108760 or B762_RS0104360
   MetaNetX MNXR1863

115. 3-hydroxyacyl-CoA dehydrogenase (3-oxohexanoyl-CoA), EC 1.1.1.35
   3-Oxohexanoyl-CoA + H+ + NADH ⇌ (S)-3-Hydroxyhexanoyl-CoA + NAD+  (cytosol)
   Genes: B762_RS0102730 and (B762_RS0104385 or B762_RS0102730 or B762_RS0111815 or B762_RS0111210 or B762_RS0109070)
   MetaNetX MNXR2901

116. 3-hydroxyacyl-CoA dehydrogenase (3-oxooctanoyl-CoA), EC 1.1.1.35
   3-Oxooctanoyl-CoA + H+ + NADH ⇌ (S)-3-Hydroxyoctanoyl-CoA + NAD+  (cytosol)
   Genes: (B762_RS0111815 or B762_RS0102730 or B762_RS0104385 or B762_RS0109070 or B762_RS0111210) and B762_RS0102730
   MetaNetX MNXR2902

117. 3-hydroxyacyl-CoA dehydratase (3-hydroxyoctanoyl-CoA), EC 4.2.1.17
   (S)-3-Hydroxyoctanoyl-CoA ⇌ H2O + trans-Oct-2-enoyl-CoA  (cytosol)
   Genes: B762_RS0109070 or B762_RS0112425 or B762_RS0115265 or B762_RS0108020 or B762_RS0104360 or B762_RS0108760
   MetaNetX MNXR1867

118. acyl-CoA dehydrogenase (octanoyl-CoA), reversed, EC 1.3.8.7, 1.3.8.8
   H+ + NADH + trans-Oct-2-enoyl-CoA → NAD+ + Octanoyl-CoA (n-C8:0CoA)  (cytosol)
   Genes: B762_RS0115715 or B762_RS0114030 or B762_RS0114315 or B762_RS0112460 or B762_RS0107530 or B762_RS0112305
   MetaNetX MNXR415

119. 3-hydroxyacyl-CoA dehydrogenase (3-oxodecanoyl-CoA), EC 1.1.1.35
   3-Oxodecanoyl-CoA + H+ + NADH ⇌ (S)-3-Hydroxydecanoyl-CoA + NAD+  (cytosol)
   Genes: B762_RS0102730 and (B762_RS0104385 or B762_RS0111815 or B762_RS0102730 or B762_RS0109070 or B762_RS0111210)
   MetaNetX MNXR2903

120. 3-hydroxyacyl-CoA dehydratase (3-hydroxydecanoyl-CoA), EC 4.2.1.17
   (S)-3-Hydroxydecanoyl-CoA ⇌ trans-Dec-2-enoyl-CoA + H2O  (cytosol)
   Genes: B762_RS0104360 or B762_RS0108760 or B762_RS0108020 or B762_RS0115265 or B762_RS0112425 or B762_RS0109070
   MetaNetX MNXR1868

121. acyl-CoA dehydrogenase (decanoyl-CoA), reversed, EC 1.3.8.7, 1.3.8.8
   trans-Dec-2-enoyl-CoA + H+ + NADH → Decanoyl-CoA (n-C10:0CoA) + NAD+  (cytosol)
   Genes: B762_RS0112305 or B762_RS0107530 or B762_RS0112460 or B762_RS0114315 or B762_RS0114030 or B762_RS0115715
   MetaNetX MNXR417

122. 3-hydroxyacyl-CoA dehydrogenase (3-oxododecanoyl-CoA), EC 1.1.1.35
   3-Oxododecanoyl-CoA + H+ + NADH ⇌ (S)-3-Hydroxydodecanoyl-CoA + NAD+  (cytosol)
   Genes: (B762_RS0109070 or B762_RS0111210 or B762_RS0104385 or B762_RS0111815 or B762_RS0102730) and B762_RS0102730
   MetaNetX MNXR2904

123. 3-hydroxyacyl-CoA dehydratase (3-hydroxydodecanoyl-CoA), EC 4.2.1.17
   (S)-3-Hydroxydodecanoyl-CoA ⇌ trans-Dodec-2-enoyl-CoA + H2O  (cytosol)
   Genes: B762_RS0109070 or B762_RS0112425 or B762_RS0108020 or B762_RS0115265 or B762_RS0104360 or B762_RS0108760
   MetaNetX MNXR1869

124. acyl-CoA dehydrogenase (dodecanoyl-CoA), reversed, EC 1.3.8.7, 1.3.8.8
   trans-Dodec-2-enoyl-CoA + H+ + NADH → Dodecanoyl-CoA (n-C12:0CoA) + NAD+  (cytosol)
   Genes: B762_RS0107530 or B762_RS0112305 or B762_RS0112460 or B762_RS0114315 or B762_RS0114030 or B762_RS0115715
   MetaNetX MNXR419

125. 3-hydroxyacyl-CoA dehydrogenase (3-oxotetradecanoyl-CoA), EC 1.1.1.35
   3-Oxotetradecanoyl-CoA + H+ + NADH ⇌ (S)-3-Hydroxytetradecanoyl-CoA + NAD+  (cytosol)
   Genes: B762_RS0102730 and (B762_RS0104385 or B762_RS0102730 or B762_RS0111815 or B762_RS0111210 or B762_RS0109070)
   MetaNetX MNXR2905

126. 3-hydroxyacyl-CoA dehydratase (3-hydroxytetradecanoyl-CoA), EC 4.2.1.17
   (S)-3-Hydroxytetradecanoyl-CoA ⇌ H2O + trans-Tetradec-2-enoyl-CoA  (cytosol)
   Genes: B762_RS0112425 or B762_RS0109070 or B762_RS0104360 or B762_RS0108760 or B762_RS0108020 or B762_RS0115265
   MetaNetX MNXR1870

127. acyl-CoA dehydrogenase (tetradecanoyl-CoA), reversed, EC 1.3.8.7, 1.3.8.8
   H+ + NADH + trans-Tetradec-2-enoyl-CoA → NAD+ + Tetradecanoyl-CoA (n-C14:0CoA)  (cytosol)
   Genes: B762_RS0112460 or B762_RS0114315 or B762_RS0107530 or B762_RS0112305 or B762_RS0115715 or B762_RS0114030
   MetaNetX MNXR421

128. 3-hydroxyacyl-CoA dehydrogenase (3-oxohexadecanoyl-CoA), EC 1.1.1.35
   3-oxopalmitoyl-CoA(4-) + H+ + NADH ⇌ (S)-3-Hydroxyhexadecanoyl-CoA + NAD+  (cytosol)
   Genes: (B762_RS0102730 or B762_RS0111815 or B762_RS0104385 or B762_RS0111210 or B762_RS0109070) and B762_RS0102730
   MetaNetX MNXR2906

129. 3-hydroxyacyl-CoA dehydratase (3-hydroxyhexadecanoyl-CoA), EC 4.2.1.17
   (S)-3-Hydroxyhexadecanoyl-CoA ⇌ H2O + trans-Hexadec-2-enoyl-CoA  (cytosol)
   Genes: B762_RS0115265 or B762_RS0108020 or B762_RS0108760 or B762_RS0104360 or B762_RS0109070 or B762_RS0112425
   MetaNetX MNXR1871

130. acyl-CoA dehydrogenase (hexadecanoyl-CoA), irreversible, EC 1.3.8.7, 1.3.8.8
   H+ + trans-Hexadec-2-enoyl-CoA + NADH → NAD+ + Palmitoyl-CoA (n-C16:0CoA)  (cytosol)
   Genes: B762_RS0114030 or B762_RS0115715 or B762_RS0107530 or B762_RS0112305 or B762_RS0114315 or B762_RS0112460
   MetaNetX MNXR423

131. 3-hydroxyadipyl-CoA dehydrogenase (NADH), EC 1.1.1.35
   (3S)-3-Hydroxyadipyl-CoA + NAD+ → H+ + NADH + 3-Oxoadipyl-CoA  (cytosol)
   Genes: (B762_RS0104385 or B762_RS0111815 or B762_RS0102730 or B762_RS0109070 or B762_RS0111210) and B762_RS0102730
   MetaNetX MNXR60328